Phenylalanine, tyrosine and tryptophan biosynthesis in Desulfitobacterium dehalogenans (strain ATCC 51507 / DSM 9161 / JW/IU-DC1)
Subsystem of Path2Models BMID000000142715, a genome-scale metabolic model of Desulfitobacterium dehalogenans (strain ATCC 51507 / DSM 9161 / JW/IU-DC1). It holds 29 reactions and 21 genes.
The model assigns no subsystems; reactions are grouped by the KEGG pathway of their KEGG reaction, so a group may be only a fragment of its pathway. Arrows are two-way because the pipeline did not curate directions.

reaction | equation | compartment | EC | gene rule | PMID
L-serine hydro-lyase [adding 1-C-(indol-3-yl)glycerol 3-phosphate; L-tryptophan and glyceraldehyde-3-phosphate-forming] | H2O + D-glyceraldehyde 3-phosphate + L-tryptophan zwitterion ⇌ L-serine + (1S,2R)-1-C-(indol-3-yl)glycerol 3-phosphate(2-) | intracellular | 4.2.1.20 | Desde_0730 or Desde_3747 or Desde_3748 | -
(1S,2R)-1-C-(indol-3-yl)glycerol 3-phosphate D-glyceraldehyde-3-phosphate-lyase | indole + D-glyceraldehyde 3-phosphate ⇌ (1S,2R)-1-C-(indol-3-yl)glycerol 3-phosphate(2-) | intracellular | 4.1.2.8, 4.2.1.20 | Desde_3748 | -
1-(2-Carboxyphenylamino)-1-deoxy-D-ribulose-5-phosphate carboxy-lyase(cyclizing) | H(+) + 1-(2-carboxylatophenylamino)-1-deoxy-D-ribulose 5-phosphate(3-) ⇌ CO(2) + H2O + (1S,2R)-1-C-(indol-3-yl)glycerol 3-phosphate(2-) | intracellular | 4.1.1.48 | Desde_3744 | -
prephenate hydro-lyase (decarboxylating; phenylpyruvate-forming) | H(+) + prephenate ⇌ CO(2) + H2O + keto-phenylpyruvate | intracellular | 1.3.1.12, 4.2.1.51, 4.2.1.91 | Desde_2520 | -
L-arogenate hydro-lyase (decarboxylating; L-phenylalanine-forming) | H(+) + L-arogenate(1-) ⇌ CO(2) + H2O + L-phenylalanine | intracellular | 4.2.1.51, 4.2.1.91 | Desde_2520 | -
Prephenate:NAD+ oxidoreductase(decarboxylating) | prephenate + NAD(+) ⇌ NADH(2-) + CO(2) + 3-(4-hydroxyphenyl)pyruvate | intracellular | 1.3.1.12, 1.3.1.43, 1.3.1.52 | Desde_2838 | -
L-tyrosine:2-oxoglutarate aminotransferase | 2-oxoglutarate + L-tyrosine zwitterion ⇌ 3-(4-hydroxyphenyl)pyruvate + L-glutamate | intracellular | 2.6.1.1, 2.6.1.5, 2.6.1.57, 2.6.1.9 | Desde_1844 or Desde_1394 | -
Prephenate:NADP+ oxidoreductase(decarboxylating) | CO(2) + 3-(4-hydroxyphenyl)pyruvate + NADPH ⇌ NADP(+) + prephenate | intracellular | 1.3.1.13, 1.3.1.43 | Desde_2838 | -
Shikimate:NADP+ 3-oxidoreductase | H(+) + NADPH + 3-Dehydroshikimate ⇌ NADP(+) + shikimate | intracellular | 1.1.1.25, 1.1.1.282 | Desde_2973 | -
ATP:shikimate 3-phosphotransferase | H(+) + 3-phosphoshikimate + ADP ⇌ ATP + shikimate | intracellular | 2.7.1.71 | Desde_2970 | -
Shikimate:pyrroloquinoline-quinone 3-oxidoreductase | 3-Dehydroshikimate + pyrroloquinoline quinol(3-) ⇌ pyrroloquinoline quinone + shikimate | intracellular | 1.1.5.8, 1.1.99.25 | Desde_2973 | -
shikimate:NAD+ 3-oxidoreductase | H(+) + NADH(2-) + 3-Dehydroshikimate ⇌ shikimate + NAD(+) | intracellular | 1.1.1.-, 1.1.1.25, 1.1.1.282 | Desde_2973 | -
L-phenylalanine:NAD+ oxidoreductase (deaminating) | H2O + NAD(+) + L-phenylalanine ⇌ H(+) + NADH(2-) + NH4(+) + keto-phenylpyruvate | intracellular | 1.4.1.20, 1.4.1.9 | Desde_1394 or Desde_1844 | -
chorismate pyruvate-lyase (amino-accepting; anthranilate-forming) | H(+) + anthranilate + H2O + pyruvate ⇌ NH4(+) + chorismate(2-) | intracellular | 4.1.3.27 | Desde_3749 | -
5-O-(1-Carboxyvinyl)-3-phosphoshikimate phosphate-lyase (chorismate-forming) | chorismate(2-) + phosphate ⇌ 5-O-(1-carboxylatovinyl)-3-phosphonatoshikimate | intracellular | 4.2.3.5 | Desde_2971 | -
Phosphoenolpyruvate:3-phosphoshikimate 5-O-(1-carboxyvinyl)-transferase | 3-phosphoshikimate + phosphoenolpyruvate ⇌ 5-O-(1-carboxylatovinyl)-3-phosphonatoshikimate + phosphate | intracellular | 2.5.1.19 | Desde_2837 | -
Chorismate pyruvate-lyase (amino-accepting) | H(+) + anthranilate + pyruvate + L-glutamate ⇌ chorismate(2-) + L-glutamine zwitterion | intracellular | 4.1.3.27 | Desde_3749 | -
Chorismate pyruvatemutase | chorismate(2-) ⇌ prephenate | intracellular | 5.4.99.5 | Desde_2823 or Desde_2840 | -
L-Phenylalanine:oxygen oxidoreductase (deaminating) | H2O + dioxygen + L-phenylalanine ⇌ NH4(+) + keto-phenylpyruvate + hydrogen peroxide | intracellular | 1.4.3.2 | Desde_1394 or Desde_1844 | -
L-Tyrosine:oxygen oxidoreductase (deaminating) | H(+) + H2O + dioxygen + L-tyrosine zwitterion ⇌ H(+) + NH4(+) + 3-(4-hydroxyphenyl)pyruvate + hydrogen peroxide | intracellular | 1.4.3.2 | Desde_1394 or Desde_1844 | -
L-tyrosine:pyruvate aminotransferase | pyruvate + L-tyrosine zwitterion ⇌ 3-(4-hydroxyphenyl)pyruvate + L-alanine zwitterion | intracellular | 2.6.1.58 | Desde_1394 or Desde_1844 | -
L-phenylalanine:pyruvate aminotransferase | pyruvate + L-phenylalanine ⇌ keto-phenylpyruvate + L-alanine zwitterion | intracellular | 2.6.1.58 | Desde_1394 or Desde_1844 | -
L-Phenylalanine:2-oxoglutarate aminotransferase | 2-oxoglutarate + L-phenylalanine ⇌ keto-phenylpyruvate + L-glutamate | intracellular | 2.6.1.1, 2.6.1.24, 2.6.1.42, 2.6.1.5, 2.6.1.57, 2.6.1.58, 2.6.1.60, 2.6.1.7, 2.6.1.9 | Desde_1394 or Desde_1844 | -
L-serine hydro-lyase (adding indole; L-tryptophan-forming) | H2O + L-tryptophan zwitterion ⇌ indole + L-serine | intracellular | 4.2.1.122, 4.2.1.20 | Desde_0730 or Desde_3747 or Desde_3748 | -
Phosphoenolpyruvate:D-erythrose-4-phosphate C-(1-carboxyvinyl)transferase (phosphate hydrolysing, 2-carboxy-2-oxoethyl-forming) | H2O + D-erythrose 4-phosphate(2-) + phosphoenolpyruvate ⇌ 7-phospho-2-dehydro-3-deoxy-D-arabino-heptonate + phosphate | intracellular | 2.5.1.54, 4.1.2.15 | Desde_2007 or Desde_2839 | -
2-Dehydro-3-deoxy-D-arabino-heptonate 7-phosphate phosphate-lyase (cyclyzing) | (-)-3-dehydroquinate + phosphate ⇌ 7-phospho-2-dehydro-3-deoxy-D-arabino-heptonate | intracellular | 4.2.3.4, 4.6.1.3 | Desde_2969 | -
N-(5-Phospho-D-ribosyl)anthranilate:pyrophosphate phosphoribosyl-transferase | anthranilate + 5-phosphoribosyl diphosphate ⇌ diphosphate(3-) + N-(5-phosphonato-beta-D-ribosyl)anthranilate | intracellular | 2.4.2.18 | Desde_3746 | -
N-(5-Phospho-beta-D-ribosyl)anthranilate ketol-isomerase | N-(5-phosphonato-beta-D-ribosyl)anthranilate ⇌ 1-(2-carboxylatophenylamino)-1-deoxy-D-ribulose 5-phosphate(3-) | intracellular | 5.3.1.24 | Desde_3745 | -
3-Dehydroquinate hydro-lyase | H2O + 3-Dehydroshikimate ⇌ (-)-3-dehydroquinate | intracellular | 4.2.1.10 | Desde_2957 | -

Genes: Desde_0730, Desde_3747, Desde_3748, Desde_1844, Desde_1394, Desde_2007, Desde_2839, Desde_2971, Desde_3744, Desde_3745, Desde_3746, Desde_3749, Desde_2823, Desde_2840, Desde_2520, Desde_2838, Desde_2837, Desde_2970, Desde_2973, Desde_2957, Desde_2969